One subsystem of EMBL GEMs Clostridium acetobutylicum ATCC 824, a genome-scale metabolic model of Clostridium acetobutylicum ATCC 824: 4 reactions and 2 genes.
The model file names no subsystems; reactions are grouped by the subsystem or pathway that their identifiers have in BiGG, VMH, KEGG or MetaCyc, so a group may be only a fragment of its pathway.

- 4-Amino-5-hydroxymethyl-2-methylpyrimidine + CTP -> 4-Amino-2-methyl-5-phosphomethylpyrimidine + CDP + H+ in the cytosol. Hydroxymethylpyrimidine kinase (CTP), encoded by NP_349695.1.
- 4-Amino-5-hydroxymethyl-2-methylpyrimidine + UTP -> 4-Amino-2-methyl-5-phosphomethylpyrimidine + H+ + UDP in the cytosol. Hydroxymethylpyrimidine kinase (UTP), encoded by NP_349695.1.
- 4-Amino-5-hydroxymethyl-2-methylpyrimidine + GTP -> 4-Amino-2-methyl-5-phosphomethylpyrimidine + GDP + H+ in the cytosol. Hydroxymethylpyrimidine kinase (GTP), encoded by NP_349695.1.
- FADH2 + H+ + 5,10-Methylenetetrahydrofolate -> 5-Methyltetrahydrofolate + FAD in the cytosol. 5,10-methylenetetrahydrofolate reductase (FADH2) (EC 1.7.99.5), encoded by NP_346932.1.

Subsystem: Vitamins and Cofactor Biosynthesis